L-valine degradation I in an organism or community that the file does not name
Subsystem of SRR22360816_bin.25 (ParkinsonLab/Chicken_microbiome), a genome-scale metabolic model of an organism or community that the file does not name. It holds 3 reactions and 1 gene.

- NAD + CoA + 3-Oxo-2-methylpropanoate => NADH + Propionyl-CoA + CO2 in the cytosol. 2-Methyl-3-oxopropanoate:NAD+ oxidoreductase (CoA-propanoylating) (EC 1.2.1.27), encoded by k141_96311_4222_2729.
- H2O + NAD + CoA + 3-Oxo-2-methylpropanoate => H+ + NADH + Propionyl-CoA + H2CO3 in the cytosol. 3-Oxopropanoate:NAD+ oxidoreductase (decarboxylating, CoA-acetylating) (EC 1.2.1.27), encoded by k141_96311_4222_2729.
- NAD + CoA + (2S)-2-methyl-3-oxopropanoate => NADH + Propionyl-CoA + CO2 in the cytosol. (S)-Methylmalonate semialdehyde:NAD+ oxidoreductase (CoA-propanoylating) (EC 1.2.1.27), encoded by k141_96311_4222_2729.